One subsystem of AGORA2 Edwardsiella tarda ATCC 23685, a genome-scale metabolic model of Edwardsiella tarda ATCC 23685, version 2.01: 14 reactions and 14 genes.

1. Erythrose 4-phosphate dehydrogenase, EC 1.2.1.72
   D-Erythrose 4-phosphate + H2O + NAD+ <-> 4-Phospho-D-erythronate + 2 H+ + NADH  (cytosol)
   Genes: 500638.3.2443.peg
   MetaNetX MNXR1822

2. Erythronate 4-phosphate (4per) dehydrogenase, EC 1.1.1.290
   4-Phospho-D-erythronate + NAD+ <-> H+ + NADH + 2-Oxo-3-hydroxy-4-phosphobutanoate  (cytosol)
   Genes: 500638.3.1562_3.peg or 500638.3.3237_3.peg or 500638.3.470_4.peg
   MetaNetX MNXR4160

3. O-Phospho-4-hydroxy-L-threonine:2-oxoglutarate aminotransferase, EC 2.6.1.52
   L-glutamate + 2-Oxo-3-hydroxy-4-phosphobutanoate <-> 2-Oxoglutarate + O-Phospho-4-hydroxy-L-threonine  (cytosol)
   Genes: 500638.3.1241.peg
   MetaNetX MNXR32039

4. 4-Hydroxy-L-threonine synthase, EC 4.2.3.1
   H2O + O-Phospho-4-hydroxy-L-threonine -> 4-Hydroxy-L-threonine + phosphate  (cytosol)
   Genes: 500638.3.peg.605
   MetaNetX MNXR239

5. Pyridoxine 5-phosphate synthase, EC 2.6.99.2
   1-deoxy-D-xylulose 5-phosphate + NAD+ + O-Phospho-4-hydroxy-L-threonine -> CO2 + 2 H2O + H+ + NADH + Pyridoxine 5-phosphate + phosphate  (cytosol)
   Genes: 500638.3.peg.1888

6. Pyridoxine 5-Phosphate Oxidase, EC 1.4.3.5
   O2 + Pyridoxine 5-phosphate -> Hydrogen peroxide + Pyridoxal 5-phosphate  (cytosol)
   Genes: 500638.3.800.peg
   MetaNetX MNXR4138

7. Pyridoxal 5-Phosphate Phosphatase, EC 3.1.3.74
   H2O + Pyridoxal 5-phosphate -> phosphate + Pyridoxal  (cytosol)
   Genes: 500638.3.1712_16.peg
   Rhea 20536; KEGG R00173; MetaNetX MNXR103368

8. Pyridoxal Kinase, EC 2.7.1.35
   ATP + Pyridoxal -> ADP + H+ + Pyridoxal 5-phosphate  (cytosol)
   Genes: 500638.3.797_11.peg
   Rhea 10227; KEGG R00174; MetaNetX MNXR103361

9. pyridoxine 5-phosphate oxidase (anaerboic, EC 1.4.3.5
   NAD+ + Pyridoxine 5-phosphate -> H+ + NADH + Pyridoxal 5-phosphate  (cytosol)
   Genes: 500638.3.peg.800

10. NAD-dependent threonine 4-phosphate dehydrogenase, EC 1.1.1.262
   NAD+ + O-Phospho-4-hydroxy-L-threonine <-> 2-Amino-3-oxo-4-phosphonooxybutyrate + H+ + NADH  (cytosol)
   Genes: 500638.3.1318_6.peg
   MetaNetX MNXR85368

11. pyridoxine 5-phosphate synthase, EC 2.6.99.2
   3-Amino-2-oxopropyl phosphate + 1-deoxy-D-xylulose 5-phosphate -> 2 H2O + H+ + Pyridoxine 5-phosphate + phosphate  (cytosol)
   Genes: 500638.3.1888.peg
   MetaNetX MNXR8716

12. Pyridoxamine Kinase, EC 2.7.1.35
   ATP + Pyridoxamine -> ADP + H+ + Pyridoxamine 5-phosphate  (cytosol)
   Genes: 500638.3.peg.797
   Rhea 25107; KEGG R02493; MetaNetX MNXR103357

13. Pyridoxamine 5-Phosphate Oxidase, EC 1.4.3.5
   H2O + O2 + Pyridoxamine 5-phosphate -> Hydrogen peroxide + Ammonium + Pyridoxal 5-phosphate  (cytosol)
   Genes: 500638.3.peg.800
   MetaNetX MNXR84084

14. Pyridoxine Kinase, EC 2.7.1.35
   ATP + Pyridoxine -> ADP + H+ + Pyridoxine 5-phosphate  (cytosol)
   Genes: 500638.3.peg.797
   Rhea 25111; KEGG R01909; MetaNetX MNXR103362

Subsystem: Vitamin B6 metabolism